Path2Models BMID000000141873: Butirosin and neomycin biosynthesis
Organism: Staphylococcus aureus subsp. aureus M013
3 reactions and 2 genes.
The model assigns no subsystems; reactions are grouped by the KEGG pathway of their KEGG reaction, so a group may be only a fragment of its pathway. Arrows are two-way because the pipeline did not curate directions.

1. ATP:D-glucose 6-phosphotransferase, EC 2.7.1.1, 2.7.1.2
   H(+) + beta-D-glucose 6-phosphate(2-) + ADP <=> ATP + D-glucopyranose  (intracellular)
   Genes: M013TW_1562
   KEGG R00299

2. FMNH2:NADP+ oxidoreductase, EC 1.5.1.-, 1.5.1.29, 1.5.1.38, 1.5.1.39
   2 H(+) + flavin mononucleotide + NADPH <=> FMNH2 + NADP(+)  (intracellular)
   Genes: M013TW_0319
   KEGG R05706

3. FMNH2:NAD+ oxidoreductase, EC 1.5.1.-, 1.5.1.29, 1.5.1.39, 1.5.1.41, 1.5.1.42
   2 H(+) + NADH(2-) + flavin mononucleotide <=> FMNH2 + NAD(+)  (intracellular)
   Genes: M013TW_0319
   KEGG R05705